Pathway: Bacterial secretion system - Rhodococcus sp. DK17
KEGG pathway rhdk03070
Organism: Rhodococcus sp. DK17 (Prokaryotes > Bacteria > Actinomycetota > Rhodococcus)
Genes are placed on KEGG's reference pathway by orthology. The organism may not use every step.
Only part of this genome's gene assignments is listed here.
Class: Environmental Information Processing > Membrane transport

[Genes]
* secE (PST05_10080): preprotein translocase subunit SecE [K03073]
* secF (PST05_35075): preprotein translocase subunit SecF [K03074]
* secG (PST05_36350): preprotein translocase subunit SecG [K03075]
* secY (PST05_31320): preprotein translocase subunit SecY [K03076]
* ftsY (PST05_33315): fused signal recognition particle receptor [K03110]
* tatA (PST05_04340): sec-independent protein translocase protein TatA [K03116]
* tatB (PST05_30455): sec-independent protein translocase protein TatB [K03117]
* tatC (PST05_04335): sec-independent protein translocase protein TatC [K03118]
* yajC (PST05_35065): preprotein translocase subunit YajC [K03210]
* yidC (PST05_18660): YidC/Oxa1 family membrane protein insertase [K03217]
